One subsystem of 243276.9 (emmamglass/PATHGENN), a genome-scale metabolic model of Treponema pallidum subsp. pallidum str. Nichols: 3 reactions and 4 genes.
The model file names no subsystems; reactions are grouped by the subsystem or pathway that their identifiers have in BiGG, VMH, KEGG or MetaCyc, so a group may be only a fragment of its pathway.
Gene identifiers with a prefix, such as tpa:TP_0662, appear to be sequence matches in KEGG and can belong to other species.

1. Fructose-Bisphosphate Aldolase, Putative, EC 4.1.2.13
   Glyceraldehyde3-phosphate + Glycerone-phosphate ⇌ D-fructose-1,6-bisphosphate  (cytosol)
   Genes: tpa:TP_0662

2. Phosphofructokinase, EC 2.7.1.11
   ATP + D-fructose-6-phosphate ⇌ ADP + H+ + D-fructose-1,6-bisphosphate  (cytosol)
   Genes: tpa:TP_0108

3. 5,10-methylenetetrahydromethanopterin:glycine hydroxymethyltransferase, EC 2.1.2.-, 2.1.2.1
   H4MPT + L-Serine ⇌ 5,10-Methylenetetrahydromethanopterin + H2O + Glycine  (cytosol)
   Genes: tpw:TPANIC_0329 or fnc:HMPREF0946_01282

Subsystem: Methane metabolism